One subsystem of AGORA 1.03 Leuconostoc gelidum JB7, a genome-scale metabolic model of Leuconostoc gelidum JB7: 18 reactions and 2 genes.

1. Hydrolysis of L-alanyl-L-aspartate
   L-alanyl-L-aspartate + H2O <-> L-alanine + L-aspartate(1-)  (cytosol)
   Genes: g.25724.CDS.794 or g.25724.CDS.526

2. Hydrolysis of L-alanyl-L-glutamine
   L-alanyl-L-glutamine + H2O <-> L-alanine + L-glutamine  (cytosol)
   Genes: g.25724.CDS.794 or g.25724.CDS.526

3. Hydrolysis of L-alanyl-L-glutamate
   L-alanyl-L-glutamate + H2O <-> L-alanine + L-glutamate(1-)  (cytosol)
   Genes: g.25724.CDS.794 or g.25724.CDS.526

4. Hydrolysis of L-alanylglycine
   L-alanylglycine + H2O <-> L-alanine + Glycine  (cytosol)
   Genes: g.25724.CDS.794 or g.25724.CDS.526

5. Hydrolysis of L-alanyl-L-histidine
   L-alanyl-L-histidine + H2O <-> L-alanine + L-histidine  (cytosol)
   Genes: g.25724.CDS.794 or g.25724.CDS.526

6. Hydrolysis of L-alanyl-L-leucine
   L-alanyl-L-leucine + H2O <-> L-alanine + L-leucine  (cytosol)
   Genes: g.25724.CDS.794 or g.25724.CDS.526

7. Hydrolysis of L-alanyl-L-threonine
   L-alanyl-L-threonine + H2O <-> L-alanine + L-threonine  (cytosol)
   Genes: g.25724.CDS.794 or g.25724.CDS.526

8. Hydrolysis of L-methionyl-L-alanine
   H2O + L-methionyl-L-alanine <-> L-alanine + L-methionine  (cytosol)
   Genes: g.25724.CDS.794 or g.25724.CDS.526

9. Hydrolysis of Glycyl-L-methionine
   Glycyl-L-methionine + H2O <-> Glycine + L-methionine  (cytosol)
   Genes: g.25724.CDS.794 or g.25724.CDS.526

10. Hydrolysis of Glycyl-L-asparagine
   Glycyl-L-asparagine + H2O <-> L-asparagine + Glycine  (cytosol)
   Genes: g.25724.CDS.794 or g.25724.CDS.526

11. Hydrolysis of Glycyl-L-aspartate
   Glycyl-L-aspartate + H2O <-> L-aspartate(1-) + Glycine  (cytosol)
   Genes: g.25724.CDS.794 or g.25724.CDS.526

12. Hydrolysis of Glycyl-L-glutamine
   Glycyl-L-glutamine + H2O <-> L-glutamine + Glycine  (cytosol)
   Genes: g.25724.CDS.794 or g.25724.CDS.526

13. Hydrolysis of Glycyl-L-glutamate
   Glycyl-L-glutamate + H2O <-> L-glutamate(1-) + Glycine  (cytosol)
   Genes: g.25724.CDS.794 or g.25724.CDS.526

14. Hydrolysis of Glycylleucine, EC 3.4.11.2
   Glycylleucine + H2O <-> Glycine + L-leucine  (cytosol)
   Genes: g.25724.CDS.794 or g.25724.CDS.526

15. Hydrolysis of Glycylphenylalanine, EC 3.4.11.2, 3.4.13
   Glycylphenylalanine + H2O <-> Glycine + L-phenylalanine  (cytosol)
   Genes: g.25724.CDS.794 or g.25724.CDS.526

16. Hydrolysis of Prolylglycine, EC 3.4.13.18
   Glycylproline + H2O <-> Glycine + L-proline  (cytosol)
   Genes: g.25724.CDS.794 or g.25724.CDS.526

17. Hydrolysis of Glycyl-L-tyrosine
   Glycyl-L-tyrosine + H2O <-> Glycine + L-tyrosine  (cytosol)
   Genes: g.25724.CDS.794 or g.25724.CDS.526

18. Gly-Cys aminopeptidase
   Gly-Cys + H2O -> L-cysteine + Glycine  (cytosol)
   Genes: g.25724.CDS.794 or g.25724.CDS.526

Genes: g.25724.CDS.794, g.25724.CDS.526

Subsystem: Peptide metabolism